Path2Models BMID000000142561: Folate biosynthesis
Organism: Chlamydia psittaci Mat116
10 reactions and 3 genes.
The model assigns no subsystems; reactions are grouped by the KEGG pathway of their KEGG reaction, so a group may be only a fragment of its pathway. Arrows are two-way because the pipeline did not curate directions.

1. dihydrofolate:NAD+ oxidoreductase (MNXR14999_i), EC 1.5.1.3
   H(+) + NADH(2-) + folate <=> dihydrofolate(2-) + NAD(+)  (intracellular)
   Genes: AO9_05130

2. 5,6,7,8-tetrahydrofolate:NAD+ oxidoreductase (MNXR14705_i), EC 1.5.1.3
   H(+) + NADH(2-) + dihydrofolate(2-) <=> (6S)-5,6,7,8-tetrahydrofolate + NAD(+)  (intracellular)
   Genes: AO9_05130

3. 5,6,7,8-tetrahydrofolate:NAD+ oxidoreductase (MNXR14706_i), EC 1.5.1.3
   2 H(+) + 2 NADH(2-) + folate <=> (6S)-5,6,7,8-tetrahydrofolate + 2 NAD(+)  (intracellular)
   Genes: AO9_05130

4. 5,6,7,8-tetrahydrofolate:NADP+ oxidoreductase (MNXR1561_i), EC 1.5.1.3
   H(+) + dihydrofolate(2-) + NADPH <=> NADP(+) + (6S)-5,6,7,8-tetrahydrofolate  (intracellular)
   Genes: AO9_05130

5. dihydrofolate:NADP+ oxidoreductase (MNXR2269_i), EC 1.5.1.3
   H(+) + NADPH + folate <=> dihydrofolate(2-) + NADP(+)  (intracellular)
   Genes: AO9_05130

6. 5,6,7,8-tetrahydrofolate:NADP+ oxidoreductase (MNXR14707_i), EC 1.5.1.3
   2 H(+) + 2 NADPH + folate <=> 2 NADP(+) + (6S)-5,6,7,8-tetrahydrofolate  (intracellular)
   Genes: AO9_05130

7. ATP:2-amino-4-hydroxy-6-hydroxymethyl-7,8-dihydropteridine 6'-pyrophosphotransferase (MNXR55638_i), EC 2.7.6.3
   H(+) + 2-Amino-4-hydroxy-6-hydroxymethyl-7,8-dihydropteridine diphosphate + AMP <=> ATP + 2-amino-6-(hydroxymethyl)-7,8-dihydropteridin-4-ol  (intracellular)
   Genes: AO9_05135

8. 2-amino-4-hydroxy-6-hydroxymethyl-7,8-dihydropteridine:4-aminobenzoate 2-amino-4-hydroxydihydropteridine-6-methenyltransferase (MNXR1587_i), EC 2.5.1.15
   H2O + 7,8-dihydropteroate <=> 4-aminobenzoate + 2-amino-6-(hydroxymethyl)-7,8-dihydropteridin-4-ol  (intracellular)
   Genes: AO9_05135

9. 2-amino-4-hydroxy-6-(D-erythro-1,2,3-trihydroxypropyl)-7,8-dihydropteridine glycolaldehyde-lyase (MNXR1567_i), EC 4.1.2.25
   7,8-dihydroneopterin <=> glycolaldehyde + 2-amino-6-(hydroxymethyl)-7,8-dihydropteridin-4-ol  (intracellular)
   Genes: AO9_05140

10. 2-amino-4-hydroxy-6-hydroxymethyl-7,8-dihydropteridine-diphosphate:4-aminobenzoate 2-amino-4-hydroxydihydropteridine-6-methenyltransferase (MNXR55231_i), EC 2.5.1.15
   2-Amino-4-hydroxy-6-hydroxymethyl-7,8-dihydropteridine diphosphate + 4-aminobenzoate <=> diphosphate(3-) + 7,8-dihydropteroate  (intracellular)
   Genes: AO9_05135

Genes: AO9_05130, AO9_05135, AO9_05140